C_symbiosum (DriesClose/Validation-PaRMMoSaHN): acetaldehyde biosynthesis I
Organism: an organism or community that the file does not name
17 reactions and 6 genes.

1. Ethanol:NAD+ oxidoreductase (rxn00543_c0), EC 1.1.1.1
   NAD + Ethanol <=> H+ + NADH + Acetaldehyde  (cytosol)
   Genes: NOEMGP_11310 or NOEMGP_12930

2. Glycerol:NAD+ oxidoreductase (rxn00763_c0), EC 1.1.1.1
   NAD + Glycerol <=> H+ + NADH + D-Glyceraldehyde  (cytosol)
   Genes: NOEMGP_00940 or NOEMGP_11310 or NOEMGP_12930

3. Retinol:NAD+ oxidoreductase (rxn01530_c0), EC 1.1.1.1
   NAD + Retinol <=> H+ + NADH + Retinal  (cytosol)
   Genes: NOEMGP_11310 or NOEMGP_12930

4. Propane-1,3-diol:NAD+ 1-oxidoreductase (rxn01710_c0), EC 1.1.1.1
   H+ + NADH + Propanal <=> NAD + Optal  (cytosol)
   Genes: NOEMGP_07960 or NOEMGP_11310 or NOEMGP_12930 or NOEMGP_14250 or NOEMGP_14885

5. Phenylethylalcohol:NAD+ oxidoreductase (rxn01902_c0), EC 1.1.1.1
   NAD + 2-phenylethanol <=> H+ + NADH + alpha-Tolualdehyde  (cytosol)
   Genes: NOEMGP_11310 or NOEMGP_12930

6. 4-Hydroxyphenylethanol:NAD+ oxidoreductase (rxn02996_c0), EC 1.1.1.1
   NAD + Tyrosol <=> H+ + NADH + 4-Hydroxyphenylacetaldehyde  (cytosol)
   Genes: NOEMGP_11310 or NOEMGP_12930

7. rxn03282 (rxn03282_c0), EC 1.1.1.1
   NAD + 5beta-Cholestane-3alpha,7alpha,26-triol <=> H+ + NADH + 3alpha,7alpha-Dihydroxy-5beta-cholestan-26-al  (cytosol)
   Genes: NOEMGP_11310 or NOEMGP_12930

8. 3,4-Dihydroxyphenylethyleneglycol:NAD+ oxidoreductase (rxn03333_c0), EC 1.1.1.1
   NAD + 3,4-Dihydroxyphenylethyleneglycol <=> H+ + NADH + 3,4-Dihydroxymandelaldehyde  (cytosol)
   Genes: NOEMGP_11310 or NOEMGP_12930

9. 3-Methylbutanol:NAD(P) oxidoreductase (rxn03955_c0), EC 1.1.1.1
   NAD + Isoamyl alcohol <=> H+ + NADH + 3-Methylbutanal  (cytosol)
   Genes: NOEMGP_11310 or NOEMGP_12930

10. 1-hydroxymethylnaphthalene:NAD+ oxidoreductase (rxn04726_c0), EC 1.1.1.1
   NAD + 1-Naphthalenemethanol <=> H+ + NADH + 1-Naphthaldehyde  (cytosol)
   Genes: NOEMGP_11310 or NOEMGP_12930

11. (2-naphthyl)methanol:NAD+ oxidoreductase (rxn04736_c0), EC 1.1.1.1
   NAD + (2-Naphthyl)methanol <=> H+ + NADH + 2-Naphthaldehyde  (cytosol)
   Genes: NOEMGP_11310 or NOEMGP_12930

12. Trichloroethanol:NAD+ oxidoreductase (rxn04908_c0), EC 1.1.1.1
   H+ + NADH + Chloral hydrate => H2O + NAD + Trichloroethanol  (cytosol)
   Genes: NOEMGP_11310 or NOEMGP_12930

13. alcophosphamide:NAD+ oxidoreductase (rxn11809_c0), EC 1.1.1.1
   H+ + NADH + Aldophosphamide <=> NAD + Alcophosphamide  (cytosol)
   Genes: NOEMGP_11310 or NOEMGP_12930

14. 2-phenyl-1,3-propanediol monocarbamate:NAD+ oxidoreductase (rxn11834_c0), EC 1.1.1.1
   NAD + 2-Phenyl-1,3-propanediol monocarbamate <=> H+ + NADH + 3-Carbamoyl-2-phenylpropionaldehyde  (cytosol)
   Genes: NOEMGP_11310 or NOEMGP_12930

15. 4-hydroxy-5-phenyltetrahydro-1,3-oxazin-2-one:NAD+ oxidoreductase (rxn11838_c0), EC 1.1.1.1
   NAD + 4-Hydroxy-5-phenyltetrahydro-1,3-oxazin-2-one <=> H+ + NADH + 5-Phenyl-1,3-oxazinane-2,4-dione  (cytosol)
   Genes: NOEMGP_11310 or NOEMGP_12930

16. trans-3-Chloro-2-propene-1-ol:NAD+ oxidoreductase (rxn14054_c0), EC 1.1.1.1
   NAD + trans-3-Chloro-2-propene-1-ol <=> H+ + NADH + 3-Chloroallyl aldehyde  (cytosol)
   Genes: NOEMGP_11310 or NOEMGP_12930

17. cis-3-Chloro-2-propene-1-ol:NAD+ oxidoreductase (rxn14089_c0), EC 1.1.1.1
   NAD + cis-3-Chloro-2-propene-1-ol <=> H+ + NADH + cis-3-Chloroallyl aldehyde  (cytosol)
   Genes: NOEMGP_11310 or NOEMGP_12930